Andres (Talon-Jost/SynCom): starch degradation I
Organism: an organism or community that the file does not name
13 reactions and 4 genes.

- H2O + Sucrose -> D-Glucose + D-Fructose in the cytosol. sucrose glucohydrolase (EC 3.2.1.20), encoded by gnl_DSMZ_unitig_0_quiver_consensus_3754343_3752673 or gnl_DSMZ_unitig_0_quiver_consensus_5704575_5702983.
- H2O + Amylotriose -> D-Glucose + Maltose in the cytosol. Maltodextrin glucosidase (maltotriose) (EC 3.2.1.20), encoded by gnl_DSMZ_unitig_0_quiver_consensus_3754343_3752673 or gnl_DSMZ_unitig_0_quiver_consensus_5704575_5702983.
- H2O + Maltose -> 2 D-Glucose in the cytosol. maltose glucohydrolase (EC 3.2.1.20), encoded by gnl_DSMZ_unitig_0_quiver_consensus_3754343_3752673 or gnl_DSMZ_unitig_0_quiver_consensus_5704575_5702983.
- 5 H2O + Dextrin -> 6 D-Glucose in the cytosol. Maltodextrin glucosidase (dextrin) (EC 3.2.1.20), encoded by gnl_DSMZ_unitig_0_quiver_consensus_3754343_3752673 or gnl_DSMZ_unitig_0_quiver_consensus_5704575_5702983.
- H2O + alpha-Maltose -> 2 ALPHA-D-GLUCOSE in the cytosol. maltose glucohydrolase (EC 3.2.1.20), encoded by gnl_DSMZ_unitig_0_quiver_consensus_3754343_3752673 or gnl_DSMZ_unitig_0_quiver_consensus_5704575_5702983.
- H2O + beta-Maltose -> 2 ALPHA-D-GLUCOSE in the cytosol. maltose glucohydrolase (EC 3.2.1.20), encoded by gnl_DSMZ_unitig_0_quiver_consensus_3754343_3752673 or gnl_DSMZ_unitig_0_quiver_consensus_5704575_5702983.
- H2O + Sucrose -> beta-D-Glucose + D-Fructose in the cytosol. sucrose glucohydrolase (EC 3.2.1.20), encoded by gnl_DSMZ_unitig_0_quiver_consensus_3754343_3752673 or gnl_DSMZ_unitig_0_quiver_consensus_5704575_5702983.
- H2O + Sucrose -> D-Fructose + ALPHA-D-GLUCOSE in the cytosol. sucrose glucohydrolase (EC 3.2.1.20), encoded by gnl_DSMZ_unitig_0_quiver_consensus_3754343_3752673 or gnl_DSMZ_unitig_0_quiver_consensus_5704575_5702983.
- 3 H2O + Maltodextrin -> 4 D-Glucose in the cytosol. maltodextrin glucosidase (EC 3.2.1.20), encoded by gnl_DSMZ_unitig_0_quiver_consensus_3754343_3752673 or gnl_DSMZ_unitig_0_quiver_consensus_5704575_5702983.
- 6 H2O + Maltotridecaose-e0 -> D-Glucose + 6 Maltose in the extracellular space. alpha or beta glcosidase (acting on maltotridecaose) (EC 3.2.1.1), encoded by gnl_DSMZ_unitig_0_quiver_consensus_3754364_3752676 or gnl_DSMZ_unitig_0_quiver_consensus_5704563_5702950.
- 3 H2O + Maltooctaose-e0 -> 4 Maltose in the extracellular space. alpha or beta glcosidase (acting on maltooctaose) (EC 3.2.1.1), encoded by gnl_DSMZ_unitig_0_quiver_consensus_3754364_3752676 or gnl_DSMZ_unitig_0_quiver_consensus_5704563_5702950.
- 2 H2O + Maltohexaose-e0 -> 3 Maltose in the extracellular space. alpha or beta glcosidase (acting on maltohexose) (EC 3.2.1.1), encoded by gnl_DSMZ_unitig_0_quiver_consensus_3754364_3752676 or gnl_DSMZ_unitig_0_quiver_consensus_5704563_5702950.
- 5 H2O + Maltoundecaose-e0 -> D-Glucose + 5 Maltose in the extracellular space. alpha or beta glcosidase (acting on maltoundecaose) (EC 3.2.1.1), encoded by gnl_DSMZ_unitig_0_quiver_consensus_3754364_3752676 or gnl_DSMZ_unitig_0_quiver_consensus_5704563_5702950.